# Metabolic pathways - Paenibacillus sp. RUD330 (part 2 of 3)
KEGG pathway prud01100
Organism: Paenibacillus sp. RUD330 (Prokaryotes > Bacteria > Bacilli > Paenibacillus)
Projected from a reference pathway through KEGG orthologs, so not all of it need apply to this organism.
Only part of this genome's gene assignments is listed here.

Isoleucine biosynthesis, pyruvate => 2-oxobutanoate (module M00535, partly present):
(4) D-erythro-3-Methylmalate <=> 2-Oxobutanoate. 2-Oxobutanoate + CO2 + NADH + H+ <=> D-erythro-3-Methylmalate + NAD+ (R00994, EC 1.1.1.85). Catalysed by 3-isopropylmalate dehydrogenase: leuB.

Glycine cleavage system (module M00621, partly present):
(1) Glycine + Lipoylprotein <=> [Protein]-S8-aminomethyldihydrolipoyllysine + CO2. Reaction R03425.
(2) [Protein]-S8-aminomethyldihydrolipoyllysine + Tetrahydrofolate <=> Dihydrolipoylprotein + 5,10-Methylenetetrahydrofolate + Ammonia (R04125, EC 2.1.2.10). Catalysed by glycine cleavage system T protein (aminomethyltransferase): gcvT (CIC07_12435).
(3) Dihydrolipoylprotein <=> Lipoylprotein. Dihydrolipoylprotein + NAD+ <=> Lipoylprotein + NADH + H+ (R03815, EC 1.8.1.4). Catalysed by dihydrolipoyl dehydrogenase: lpdA.
(4) From the substrate of step 2: Glycine + Tetrahydrofolate <=> Ammonia + 5,10-Methylenetetrahydrofolate. Glycine + Tetrahydrofolate + NAD+ <=> 5,10-Methylenetetrahydrofolate + Ammonia + CO2 + NADH + H+ (R01221, EC 1.4.1.27). Catalysed by dihydrolipoyl dehydrogenase: lpdA; glycine cleavage system T protein (aminomethyltransferase): gcvT; glycine cleavage system H protein: gcvH (CIC07_12425).

Phenylalanine biosynthesis, chorismate => phenylpyruvate => phenylalanine (module M00024, partly present):
(1) Chorismate <=> Prephenate (R01715, EC 5.4.99.5). Catalysed by chorismate mutase: aroH (CIC07_02620).
(2) Prephenate <=> Phenylpyruvate. Prephenate <=> Phenylpyruvate + H2O + CO2 (R01373, EC 4.2.1.51). Catalysed by prephenate dehydratase: pheA (CIC07_09250).
(3) Phenylpyruvate <=> L-Phenylalanine. Reaction R00694.

Further reactions:
Acetyl-[acyl-carrier protein] + Malonyl-[acyl-carrier protein] <=> Acetoacetyl-[acp]. Acetyl-[acyl-carrier protein] + Malonyl-[acyl-carrier protein] <=> Acetoacetyl-[acp] + CO2 + Acyl-carrier protein (R04355, EC 2.3.1.179). Catalysed by 3-oxoacyl-[acyl-carrier-protein] synthase II: fabF (CIC07_24430).
Butyryl-[acp] + Malonyl-[acyl-carrier protein] <=> 3-Oxohexanoyl-[acp]. Butyryl-[acp] + Malonyl-[acyl-carrier protein] <=> 3-Oxohexanoyl-[acp] + CO2 + Acyl-carrier protein (R04952, EC 2.3.1.179). Catalysed by 3-oxoacyl-[acyl-carrier-protein] synthase II: fabF.
Hexanoyl-[acp] + Malonyl-[acyl-carrier protein] <=> 3-Oxooctanoyl-[acp]. Hexanoyl-[acp] + Malonyl-[acyl-carrier protein] <=> 3-Oxooctanoyl-[acp] + CO2 + Acyl-carrier protein (R04957, EC 2.3.1.179). Catalysed by 3-oxoacyl-[acyl-carrier-protein] synthase II: fabF.
Octanoyl-[acp] + Malonyl-[acyl-carrier protein] <=> 3-Oxodecanoyl-[acp]. Octanoyl-[acp] + Malonyl-[acyl-carrier protein] <=> 3-Oxodecanoyl-[acp] + CO2 + Acyl-carrier protein (R04960, EC 2.3.1.179). Catalysed by 3-oxoacyl-[acyl-carrier-protein] synthase II: fabF.
Decanoyl-[acp] + Malonyl-[acyl-carrier protein] <=> 3-Oxododecanoyl-[acp]. Decanoyl-[acp] + Malonyl-[acyl-carrier protein] <=> 3-Oxododecanoyl-[acp] + CO2 + Acyl-carrier protein (R04963, EC 2.3.1.179). Catalysed by 3-oxoacyl-[acyl-carrier-protein] synthase II: fabF.
Dodecanoyl-[acyl-carrier protein] + Malonyl-[acyl-carrier protein] <=> 3-Oxotetradecanoyl-[acp]. Dodecanoyl-[acyl-carrier protein] + Malonyl-[acyl-carrier protein] <=> 3-Oxotetradecanoyl-[acp] + CO2 + Acyl-carrier protein (R04726, EC 2.3.1.179). Catalysed by 3-oxoacyl-[acyl-carrier-protein] synthase II: fabF.
Tetradecanoyl-[acp] + Malonyl-[acyl-carrier protein] <=> 3-Oxohexadecanoyl-[acp]. Tetradecanoyl-[acp] + Malonyl-[acyl-carrier protein] <=> 3-Oxohexadecanoyl-[acp] + CO2 + Acyl-carrier protein (R04968, EC 2.3.1.179). Catalysed by 3-oxoacyl-[acyl-carrier-protein] synthase II: fabF.
Acetyl-CoA <=> Malonyl-CoA. ATP + Acetyl-CoA + HCO3- <=> ADP + Orthophosphate + Malonyl-CoA (R00742, EC 6.4.1.2). Catalysed by acetyl-CoA carboxylase, biotin carboxylase subunit: accC (CIC07_02095); acetyl-CoA carboxylase biotin carboxyl carrier protein: accB (CIC07_02090).
Catechol <=> 2-Hydroxymuconate semialdehyde. Catechol + Oxygen <=> 2-Hydroxymuconate semialdehyde (R00816, EC 1.13.11.2). Catalysed by catechol 2,3-dioxygenase: CIC07_10350.
4-Methylcatechol <=> 2-Hydroxy-5-methyl-cis,cis-muconic semialdehyde. 4-Methylcatechol + Oxygen <=> 2-Hydroxy-5-methyl-cis,cis-muconic semialdehyde (R05295, EC 1.13.11.2). Catalysed by catechol 2,3-dioxygenase: CIC07_10350.
Phosphoenolpyruvate <=> Oxaloacetate. Orthophosphate + Oxaloacetate <=> H2O + Phosphoenolpyruvate + CO2 (R00345, EC 4.1.1.31). Catalysed by phosphoenolpyruvate carboxylase: ppc (CIC07_20555).
3-Phospho-D-glyceroyl phosphate <=> D-Glyceraldehyde 3-phosphate. D-Glyceraldehyde 3-phosphate + Orthophosphate + NAD+ <=> 3-Phospho-D-glyceroyl phosphate + NADH + H+ (R01061, EC 1.2.1.12). Catalysed by glyceraldehyde 3-phosphate dehydrogenase (phosphorylating): gap (CIC07_18360).
D-Fructose 1,6-bisphosphate <=> D-Fructose 6-phosphate. D-Fructose 1,6-bisphosphate + H2O <=> D-Fructose 6-phosphate + Orthophosphate (R00762, EC 3.1.3.11). Catalysed by fructose-1,6-bisphosphatase II: glpX (CIC07_14235).
7,8-Dihydroneopterin <=> 6-(Hydroxymethyl)-7,8-dihydropterin. 7,8-Dihydroneopterin <=> Glycolaldehyde + 6-(Hydroxymethyl)-7,8-dihydropterin (R03504, EC 4.1.2.25). Catalysed by 7,8-dihydroneopterin aldolase/epimerase/oxygenase: folB (CIC07_17410).
6-(Hydroxymethyl)-7,8-dihydropterin <=> 6-Hydroxymethyl-7,8-dihydropterin diphosphate. ATP + 6-(Hydroxymethyl)-7,8-dihydropterin <=> AMP + 6-Hydroxymethyl-7,8-dihydropterin diphosphate (R03503, EC 2.7.6.3). Catalysed by 2-amino-4-hydroxy-6-hydroxymethyldihydropteridine diphosphokinase: folK (CIC07_17415).
6-(Hydroxymethyl)-7,8-dihydropterin <=> Dihydropteroate. 6-(Hydroxymethyl)-7,8-dihydropterin + 4-Aminobenzoate <=> Dihydropteroate + H2O (R03066, EC 2.5.1.15). Catalysed by dihydropteroate synthase: folP (CIC07_17405).
6-Hydroxymethyl-7,8-dihydropterin diphosphate <=> Dihydropteroate. 6-Hydroxymethyl-7,8-dihydropterin diphosphate + 4-Aminobenzoate <=> Diphosphate + Dihydropteroate (R03067, EC 2.5.1.15). Catalysed by dihydropteroate synthase: folP.
S-Methyl-5-thio-D-ribose 1-phosphate <=> S-Methyl-5-thio-D-ribulose 1-phosphate (R04420, EC 5.3.1.23). Catalysed by methylthioribose-1-phosphate isomerase: mtnA (CIC07_10255).
S-Methyl-5-thio-D-ribulose 1-phosphate <=> 2,3-Diketo-5-methylthiopentyl-1-phosphate. S-Methyl-5-thio-D-ribulose 1-phosphate <=> 2,3-Diketo-5-methylthiopentyl-1-phosphate + H2O (R07392, EC 4.2.1.109). Catalysed by methylthioribulose-1-phosphate dehydratase: mtnB (CIC07_02915).
Uroporphyrinogen III <=> Precorrin 2. 2 S-Adenosyl-L-methionine + Uroporphyrinogen III <=> 2 S-Adenosyl-L-homocysteine + Precorrin 2 (R03194, EC 2.1.1.107). Catalysed by uroporphyrinogen III methyltransferase / synthase: cobA.
15-cis-Phytoene <=> all-trans-Phytofluene. 15-cis-Phytoene + Acceptor <=> all-trans-Phytofluene + Reduced acceptor (R09692, EC 1.3.99.28, 1.3.99.29, 1.3.99.31). Catalysed by phytoene desaturase: crtI (CIC07_15660), crtI (CIC07_15665).
all-trans-Phytofluene <=> all-trans-zeta-Carotene. all-trans-Phytofluene + Acceptor <=> all-trans-zeta-Carotene + Reduced acceptor (R04787, EC 1.3.99.28, 1.3.99.29, 1.3.99.31). Catalysed by phytoene desaturase: crtI.
all-trans-zeta-Carotene <=> all-trans-Neurosporene. all-trans-zeta-Carotene + Reduced acceptor + Oxygen <=> all-trans-Neurosporene + 2 H2O + Acceptor (R04798, EC 1.3.99.26, 1.3.99.28, 1.3.99.31). Catalysed by phytoene desaturase: crtI.
all-trans-Neurosporene <=> Lycopene. all-trans-Neurosporene + Reduced acceptor + Oxygen <=> Lycopene + Acceptor + 2 H2O (R04800, EC 1.3.99.26, 1.3.99.31). Catalysed by phytoene desaturase: crtI.
Isopentenyl diphosphate <=> Dimethylallyl diphosphate (R01123, EC 5.3.3.2). Catalysed by isopentenyl-diphosphate Delta-isomerase: CIC07_09810.
2-Phospho-D-glycerate <=> Phosphoenolpyruvate. 2-Phospho-D-glycerate <=> Phosphoenolpyruvate + H2O (R00658, EC 4.2.1.11). Catalysed by enolase 1/2/3: eno (CIC07_18380).
Phosphoenolpyruvate <=> Pyruvate. ATP + Pyruvate <=> ADP + Phosphoenolpyruvate (R00200, EC 2.7.1.40). Catalysed by pyruvate kinase: pyk (CIC07_00935), pyk (CIC07_09895).
N-(5'-Phospho-D-1'-ribulosylformimino)-5-amino-1-(5''-phospho-D-ribosyl)-4-imidazolecarboxamide <=> D-erythro-1-(Imidazol-4-yl)glycerol 3-phosphate. N-(5'-Phospho-D-1'-ribulosylformimino)-5-amino-1-(5''-phospho-D-ribosyl)-4-imidazolecarboxamide + L-Glutamine <=> D-erythro-1-(Imidazol-4-yl)glycerol 3-phosphate + 1-(5'-Phosphoribosyl)-5-amino-4-imidazolecarboxamide + L-Glutamate (R04558, EC 4.3.2.10). Catalysed by imidazole glycerol-phosphate synthase subunit HisF: hisF (CIC07_18280); imidazole glycerol-phosphate synthase subunit HisH: hisH (CIC07_18270).
L-Histidinol phosphate <=> L-Histidinol. L-Histidinol phosphate + H2O <=> L-Histidinol + Orthophosphate (R03013, EC 3.1.3.15). Catalysed by histidinol-phosphatase (PHP family): CIC07_11020, hisJ (CIC07_18290).
L-Histidinol <=> L-Histidinal. L-Histidinol + NAD+ <=> L-Histidinal + NADH + H+ (R03012, EC 1.1.1.23). Catalysed by histidinol dehydrogenase: hisD (CIC07_18260).
L-Histidinal <=> L-Histidine. L-Histidinal + H2O + NAD+ <=> L-Histidine + NADH + H+ (R01163, EC 1.1.1.23). Catalysed by histidinol dehydrogenase: hisD.
Glycolate + Oxygen <=> Glyoxylate + Hydrogen peroxide (R00475, EC 1.1.3.15). Catalysed by glycolate dehydrogenase FAD-linked subunit: CIC07_21075.
Malonyl-[acp] methyl ester <=> 3-Ketoglutaryl-[acp] methyl ester. Malonyl-[acp] methyl ester + Malonyl-[acyl-carrier protein] <=> 3-Ketoglutaryl-[acp] methyl ester + CO2 + Acyl-carrier protein (R10115, EC 2.3.1.179). Catalysed by 3-oxoacyl-[acyl-carrier-protein] synthase II: fabF.
Glutaryl-[acp] methyl ester <=> 3-Ketopimeloyl-[acp] methyl ester. Glutaryl-[acp] methyl ester + Malonyl-[acyl-carrier protein] <=> 3-Ketopimeloyl-[acp] methyl ester + CO2 + Acyl-carrier protein (R10119, EC 2.3.1.179). Catalysed by 3-oxoacyl-[acyl-carrier-protein] synthase II: fabF.
Guanosine <=> alpha-D-Ribose 1-phosphate. Guanosine + Orthophosphate <=> Guanine + alpha-D-Ribose 1-phosphate (R02147, EC 2.4.2.1). Catalysed by purine-nucleoside phosphorylase: deoD (CIC07_04985).
2,5-Diamino-6-(5-phospho-D-ribosylamino)pyrimidin-4(3H)-one <=> 5-Amino-6-(5'-phosphoribosylamino)uracil. 2,5-Diamino-6-(5-phospho-D-ribosylamino)pyrimidin-4(3H)-one + H2O <=> 5-Amino-6-(5'-phosphoribosylamino)uracil + Ammonia (R03459, EC 3.5.4.26). Catalysed by diaminohydroxyphosphoribosylaminopyrimidine deaminase / 5-amino-6-(5-phosphoribosylamino)uracil reductase: ribD (CIC07_02310).
5-Amino-6-(5'-phosphoribosylamino)uracil <=> 5-Amino-6-(5'-phospho-D-ribitylamino)uracil. 5-Amino-6-(5'-phospho-D-ribitylamino)uracil + NADP+ <=> 5-Amino-6-(5'-phosphoribosylamino)uracil + NADPH + H+ (R03458, EC 1.1.1.193). Catalysed by diaminohydroxyphosphoribosylaminopyrimidine deaminase / 5-amino-6-(5-phosphoribosylamino)uracil reductase: ribD.
Adenylyl-[sulfur-carrier protein] <=> Thiocarboxy-[sulfur-carrier protein]. [Enzyme]-S-sulfanylcysteine + Adenylyl-[sulfur-carrier protein] + Reduced acceptor <=> AMP + Thiocarboxy-[sulfur-carrier protein] + [Enzyme]-cysteine + Acceptor (R07461, EC 2.8.1.4). Catalysed by tRNA uracil 4-sulfurtransferase: thiI (CIC07_07380).
Aminoimidazole ribotide <=> 4-Amino-2-methyl-5-(phosphooxymethyl)pyrimidine. Aminoimidazole ribotide + S-Adenosyl-L-methionine <=> 4-Amino-2-methyl-5-(phosphooxymethyl)pyrimidine + 5'-Deoxyadenosine + L-Methionine + Formate + CO (R03472, EC 4.1.99.17). Catalysed by phosphomethylpyrimidine synthase: thiC (CIC07_24745).
4-Amino-5-hydroxymethyl-2-methylpyrimidine diphosphate + 2-(2-Carboxy-4-methylthiazol-5-yl)ethyl phosphate <=> Thiamin monophosphate. 4-Amino-5-hydroxymethyl-2-methylpyrimidine diphosphate + 2-(2-Carboxy-4-methylthiazol-5-yl)ethyl phosphate <=> Thiamin monophosphate + Diphosphate + CO2 (R10712, EC 2.5.1.3). Catalysed by thiamine-phosphate pyrophosphorylase: thiE (CIC07_24755).
4-Hydroxybenzoate + all-trans-Polyprenyl diphosphate <=> 4-Hydroxy-3-polyprenylbenzoate. all-trans-Polyprenyl diphosphate + 4-Hydroxybenzoate <=> 4-Hydroxy-3-polyprenylbenzoate + Diphosphate (R05000, EC 2.5.1.39). Catalysed by 4-hydroxybenzoate polyprenyltransferase: ubiA (CIC07_02580).
4-Phospho-L-aspartate <=> L-Aspartate 4-semialdehyde. L-Aspartate 4-semialdehyde + Orthophosphate + NADP+ <=> 4-Phospho-L-aspartate + NADPH + H+ (R02291, EC 1.2.1.11). Catalysed by aspartate-semialdehyde dehydrogenase: asd (CIC07_20715).
L-Aspartate 4-semialdehyde <=> (2S,4S)-4-Hydroxy-2,3,4,5-tetrahydrodipicolinate. L-Aspartate 4-semialdehyde + Pyruvate <=> (2S,4S)-4-Hydroxy-2,3,4,5-tetrahydrodipicolinate + H2O (R10147, EC 4.3.3.7). Catalysed by 4-hydroxy-tetrahydrodipicolinate synthase: dapA (CIC07_05560).
meso-2,6-Diaminoheptanedioate <=> L-Lysine. meso-2,6-Diaminoheptanedioate <=> L-Lysine + CO2 (R00451, EC 4.1.1.20). Catalysed by diaminopimelate decarboxylase: lysA (CIC07_02295).
D-Xylulose <=> D-Xylulose 5-phosphate. ATP + D-Xylulose <=> ADP + D-Xylulose 5-phosphate (R01639, EC 2.7.1.17). Catalysed by xylulokinase: xylB (CIC07_22525).
L-Homoserine <=> O-Succinyl-L-homoserine. Succinyl-CoA + L-Homoserine <=> CoA + O-Succinyl-L-homoserine (R01777, EC 2.3.1.46). Catalysed by homoserine O-succinyltransferase/O-acetyltransferase: metA (CIC07_10990).
L-Homocysteine <=> L-Methionine. 5-Methyltetrahydrofolate + L-Homocysteine <=> Tetrahydrofolate + L-Methionine (R00946, EC 2.1.1.13). Catalysed by 5-methyltetrahydrofolate--homocysteine methyltransferase: metH (CIC07_03435).
L-Homocysteine <=> L-Methionine. 5-Methyltetrahydropteroyltri-L-glutamate + L-Homocysteine <=> Tetrahydropteroyltri-L-glutamate + L-Methionine (R04405, EC 2.1.1.14). Catalysed by 5-methyltetrahydropteroyltriglutamate--homocysteine methyltransferase: metE (CIC07_12205).
Glycine <=> Iminoglycine. Glycine + Oxygen <=> Iminoglycine + Hydrogen peroxide (R07463, EC 1.4.3.19). Catalysed by glycine oxidase: thiO (CIC07_24765).
4-Methyl-2-oxopentanoate + Thiamin diphosphate <=> 3-Methyl-1-hydroxybutyl-ThPP + CO2 (R07601, EC 1.2.4.4). Catalysed by 2-oxoisovalerate dehydrogenase E1 component subunit alpha: CIC07_02190; 2-oxoisovalerate dehydrogenase E1 component subunit beta: CIC07_02195.
3-Methyl-1-hydroxybutyl-ThPP + Enzyme N6-(lipoyl)lysine <=> [Dihydrolipoyllysine-residue (2-methylpropanoyl)transferase] S-(3-methylbutanoyl)dihydrolipoyllysine + Thiamin diphosphate (R07602, EC 1.2.4.4). Catalysed by 2-oxoisovalerate dehydrogenase E1 component subunit alpha: CIC07_02190; 2-oxoisovalerate dehydrogenase E1 component subunit beta: CIC07_02195.
D-Mannose 1-phosphate <=> GDP-mannose. GTP + D-Mannose 1-phosphate <=> Diphosphate + GDP-mannose (R00885, EC 2.7.7.13). Catalysed by mannose-1-phosphate guanylyltransferase: CIC07_15835.
2-C-Methyl-D-erythritol 2,4-cyclodiphosphate <=> 1-Hydroxy-2-methyl-2-butenyl 4-diphosphate. 2-C-Methyl-D-erythritol 2,4-cyclodiphosphate + 2 Reduced ferredoxin <=> 1-Hydroxy-2-methyl-2-butenyl 4-diphosphate + H2O + 2 Oxidized ferredoxin (R08689, EC 1.17.7.1). Catalysed by (E)-4-hydroxy-3-methylbut-2-enyl-diphosphate synthase: ispG (CIC07_09465).
2-C-Methyl-D-erythritol 2,4-cyclodiphosphate <=> 1-Hydroxy-2-methyl-2-butenyl 4-diphosphate. 1-Hydroxy-2-methyl-2-butenyl 4-diphosphate + H2O + Oxidized flavodoxin <=> 2-C-Methyl-D-erythritol 2,4-cyclodiphosphate + Reduced flavodoxin (R10859, EC 1.17.7.3). Catalysed by (E)-4-hydroxy-3-methylbut-2-enyl-diphosphate synthase: ispG.
N-Acetyl-L-glutamate <=> N-Acetyl-L-glutamate 5-phosphate. ATP + N-Acetyl-L-glutamate <=> ADP + N-Acetyl-L-glutamate 5-phosphate (R02649, EC 2.7.2.8). Catalysed by acetylglutamate kinase: argB (CIC07_14495).
Anthraniloyl-CoA <=> 2-Methylquinolin-4-ol. Anthraniloyl-CoA + 2 Malonyl-CoA <=> 2-Methylquinolin-4-ol + 3 CO2 + 3 CoA (R12049, EC 2.3.1.-). Catalysed by acyl carrier protein: acpP (CIC07_06010).
Validone 7-phosphate <=> Validamine 7-phosphate (R11238). Catalysed by validone 7-phosphate aminotransferase: CIC07_04155.
Indoleglycerol phosphate <=> Indole. Indoleglycerol phosphate <=> Indole + D-Glyceraldehyde 3-phosphate (R02340, EC 4.2.1.20). Catalysed by tryptophan synthase alpha chain: CIC07_02650.
3-Methyl-2-oxobutanoic acid <=> 2-Dehydropantoate. 5,10-Methylenetetrahydrofolate + 3-Methyl-2-oxobutanoic acid + H2O <=> Tetrahydrofolate + 2-Dehydropantoate (R01226, EC 2.1.2.11). Catalysed by 3-methyl-2-oxobutanoate hydroxymethyltransferase: panB (CIC07_02765).
Pantetheine 4'-phosphate <=> Dephospho-CoA. ATP + Pantetheine 4'-phosphate <=> Diphosphate + Dephospho-CoA (R03035, EC 2.7.7.3). Catalysed by pantetheine-phosphate adenylyltransferase: coaD (CIC07_06065).
Acetate <=> Acetyl-CoA. ATP + Acetate + CoA <=> AMP + Diphosphate + Acetyl-CoA (R00235, EC 6.2.1.1). Catalysed by acetyl-CoA synthetase: acsA (CIC07_06695).
D-Glucose 1-phosphate <=> UDP-glucose. UTP + D-Glucose 1-phosphate <=> Diphosphate + UDP-glucose (R00289, EC 2.7.7.9). Catalysed by UTP--glucose-1-phosphate uridylyltransferase: galU (CIC07_11545), galU (CIC07_13965), galU (CIC07_23175).
2-Oxo-3-hydroxy-4-phosphobutanoate <=> O-Phospho-4-hydroxy-L-threonine. O-Phospho-4-hydroxy-L-threonine + 2-Oxoglutarate <=> 2-Oxo-3-hydroxy-4-phosphobutanoate + L-Glutamate (R05085, EC 2.6.1.52). Catalysed by phosphoserine aminotransferase: serC (CIC07_10880).
O-Phospho-L-serine <=> N-[(2S)-2-Amino-2-carboxyethyl]-L-glutamate. O-Phospho-L-serine + L-Glutamate <=> N-[(2S)-2-Amino-2-carboxyethyl]-L-glutamate + Orthophosphate (R11705, EC 2.5.1.140). Catalysed by N-(2-amino-2-carboxyethyl)-L-glutamate synthase: sbnA (CIC07_18540).
Adenosine <=> Inosine. Adenosine + H2O <=> Inosine + Ammonia (R01560, EC 3.5.4.4). Catalysed by adenosine deaminase: add (CIC07_09110).
Inosine <=> Hypoxanthine. Inosine + Orthophosphate <=> Hypoxanthine + alpha-D-Ribose 1-phosphate (R01863, EC 2.4.2.1). Catalysed by purine-nucleoside phosphorylase: deoD.
Hypoxanthine <=> Xanthine. Hypoxanthine + NAD+ + H2O <=> Xanthine + NADH + H+ (R01768, EC 1.17.1.4). Catalysed by xanthine dehydrogenase molybdenum-binding subunit: pucD (CIC07_12160).
Xanthine <=> Urate. Xanthine + NAD+ + H2O <=> Urate + NADH + H+ (R02103, EC 1.17.1.4). Catalysed by xanthine dehydrogenase molybdenum-binding subunit: pucD.
Thiamin monophosphate <=> Thiamine. Thiamin monophosphate + H2O <=> Thiamine + Orthophosphate (R02135, EC 3.1.3.100). Catalysed by ribosome biogenesis GTPase / thiamine phosphate phosphatase: rsgA (CIC07_06490), rsgA (CIC07_14135).
Orotate + 5-Phospho-alpha-D-ribose 1-diphosphate <=> Orotidine 5'-phosphate. Orotidine 5'-phosphate + Diphosphate <=> Orotate + 5-Phospho-alpha-D-ribose 1-diphosphate (R01870, EC 2.4.2.10). Catalysed by orotate phosphoribosyltransferase: CIC07_07070.
Orotidine 5'-phosphate <=> UMP. Orotidine 5'-phosphate <=> UMP + CO2 (R00965, EC 4.1.1.23). Catalysed by orotidine-5'-phosphate decarboxylase: pyrF (CIC07_07075).
(S)-Malate <=> Glyoxylate. (S)-Malate + CoA <=> Acetyl-CoA + H2O + Glyoxylate (R00472, EC 2.3.3.9). Catalysed by malate synthase: aceB (CIC07_03750).
Dethiobiotin <=> Biotin. Dethiobiotin + Sulfur donor + 2 S-Adenosyl-L-methionine + 2 e- + 2 H+ <=> Biotin + 2 L-Methionine + 2 5'-Deoxyadenosine (R01078, EC 2.8.1.6). Catalysed by biotin synthase: bioB (CIC07_03835).
5-Hydroxyisourate <=> 5-Hydroxy-2-oxo-4-ureido-2,5-dihydro-1H-imidazole-5-carboxylate. 5-Hydroxyisourate + H2O <=> 5-Hydroxy-2-oxo-4-ureido-2,5-dihydro-1H-imidazole-5-carboxylate (R06601, EC 3.5.2.17). Catalysed by 5-hydroxyisourate hydrolase: uraH (CIC07_12140).
5-Hydroxy-2-oxo-4-ureido-2,5-dihydro-1H-imidazole-5-carboxylate <=> (S)-Allantoin. 5-Hydroxy-2-oxo-4-ureido-2,5-dihydro-1H-imidazole-5-carboxylate <=> (S)-Allantoin + CO2 (R06604, EC 4.1.1.97). Catalysed by 2-oxo-4-hydroxy-4-carboxy-5-ureidoimidazoline decarboxylase: uraD (CIC07_12145).
(S)-Allantoin <=> Allantoate. (S)-Allantoin + H2O <=> Allantoate (R02425, EC 3.5.2.5). Catalysed by allantoinase: allB (CIC07_12135).
ADP-glucose <=> Amylose. ADP-glucose + Amylose <=> ADP + Amylose (R02421, EC 2.4.1.21). Catalysed by starch synthase: glgA (CIC07_01845).
L-Threonine <=> 2-Oxobutanoate. L-Threonine <=> 2-Oxobutanoate + Ammonia (R00996, EC 4.3.1.19). Catalysed by threonine dehydratase: ilvA (CIC07_14195).
3-[(1-Carboxyvinyl)oxy]benzoate <=> 6-Amino-6-deoxyfutalosine. S-Adenosyl-L-methionine + 3-[(1-Carboxyvinyl)oxy]benzoate + H2O <=> 6-Amino-6-deoxyfutalosine + L-Methionine + HCO3- (R10667, EC 2.5.1.120). Catalysed by aminodeoxyfutalosine synthase: mqnE (CIC07_11255).
Dehypoxanthine futalosine <=> Cyclic dehypoxanthine futalosine. Dehypoxanthine futalosine + S-Adenosyl-L-methionine <=> Cyclic dehypoxanthine futalosine + 5'-Deoxyadenosine + L-Methionine (R08588, EC 1.21.98.1). Catalysed by cyclic dehypoxanthinyl futalosine synthase: mqnC (CIC07_10975).
Chorismate <=> Anthranilate. Chorismate + Ammonia <=> Anthranilate + Pyruvate + H2O (R00985, EC 4.1.3.27). Catalysed by anthranilate synthase component I: trpE (CIC07_02625).
Chorismate <=> Anthranilate. Chorismate + L-Glutamine <=> Anthranilate + Pyruvate + L-Glutamate (R00986, EC 4.1.3.27). Catalysed by anthranilate synthase component I: trpE.
Indoleglycerol phosphate <=> L-Tryptophan. L-Serine + Indoleglycerol phosphate <=> L-Tryptophan + D-Glyceraldehyde 3-phosphate + H2O (R02722, EC 4.2.1.20). Catalysed by tryptophan synthase alpha chain: CIC07_02650.
(2R)-3-Sulfolactate <=> 3-Sulfopyruvate. (2R)-3-Sulfolactate + NAD+ <=> 3-Sulfopyruvate + NADH + H+ (R07136, EC 1.1.1.37). Catalysed by malate dehydrogenase: mdh.
L-Arginine <=> L-Ornithine + Urea. L-Arginine + H2O <=> L-Ornithine + Urea (R00551, EC 3.5.3.1). Catalysed by arginase: rocF (CIC07_06090), rocF (CIC07_11940).
GTP <=> (8S)-3',8-Cyclo-7,8-dihydroguanosine 5'-triphosphate. GTP + S-Adenosyl-L-methionine + Reduced acceptor <=> (8S)-3',8-Cyclo-7,8-dihydroguanosine 5'-triphosphate + 5'-Deoxyadenosine + L-Methionine + Acceptor (R09394, EC 4.1.99.22). Catalysed by GTP 3',8-cyclase: moaA (CIC07_10085).
(8S)-3',8-Cyclo-7,8-dihydroguanosine 5'-triphosphate <=> Precursor Z. (8S)-3',8-Cyclo-7,8-dihydroguanosine 5'-triphosphate + H2O <=> Precursor Z + Diphosphate (R11372, EC 4.6.1.17). Catalysed by cyclic pyranopterin monophosphate synthase: moaC (CIC07_23455).
L-Serine <=> Pyruvate. L-Serine <=> Pyruvate + Ammonia (R00220, EC 4.3.1.19). Catalysed by threonine dehydratase: ilvA.
dTDP-glucose <=> dTDP-4-oxo-6-deoxy-D-glucose. dTDP-glucose <=> dTDP-4-oxo-6-deoxy-D-glucose + H2O (R06513, EC 4.2.1.46). Catalysed by dTDP-glucose 4,6-dehydratase: rfbB (CIC07_15110), rfbB (CIC07_23220).
GDP-mannose <=> GDP-4-dehydro-6-deoxy-D-mannose. GDP-mannose <=> GDP-4-dehydro-6-deoxy-D-mannose + H2O (R00888, EC 4.2.1.47). Catalysed by GDPmannose 4,6-dehydratase: gmd (CIC07_11515), gmd (CIC07_15150).
S-Adenosyl-L-methionine <=> S-Adenosyl-L-homocysteine. S-Adenosyl-L-methionine + DNA cytosine <=> S-Adenosyl-L-homocysteine + 5-Methylcytosine in DNA (R04858, EC 2.1.1.37). Catalysed by DNA (cytosine-5)-methyltransferase 1: CIC07_20605.
UDP <=> UTP. ATP + UDP <=> ADP + UTP (R00156, EC 2.7.4.6). Catalysed by nucleoside-diphosphate kinase: ndk.
CTP <=> CDP. ATP + CDP <=> ADP + CTP (R00570, EC 2.7.4.6). Catalysed by nucleoside-diphosphate kinase: ndk.
Agmatine <=> Putrescine. Agmatine + H2O <=> Putrescine + Urea (R01157, EC 3.5.3.11). Catalysed by agmatinase: speB (CIC07_18055).
(S)-1-Pyrroline-5-carboxylate <=> L-Proline. L-Proline + NADP+ <=> (S)-1-Pyrroline-5-carboxylate + NADPH + H+ (R01251, EC 1.5.1.2). Catalysed by pyrroline-5-carboxylate reductase: proC (CIC07_02930).
Sulfate <=> Adenylyl sulfate. ATP + Sulfate <=> Diphosphate + Adenylyl sulfate (R00529, EC 2.7.7.4). Catalysed by sulfate adenylyltransferase: sat (CIC07_20420).
3'-Phosphoadenylyl sulfate <=> Sulfite. Thioredoxin + 3'-Phosphoadenylyl sulfate <=> Thioredoxin disulfide + Sulfite + Adenosine 3',5'-bisphosphate (R02021, EC 1.8.4.8). Catalysed by phosphoadenosine phosphosulfate reductase: CIC07_20415.
UDP-alpha-D-galactose <=> UDP-glucose. UDP-glucose <=> UDP-alpha-D-galactose (R00291, EC 5.1.3.2). Catalysed by UDP-glucose 4-epimerase: galE (CIC07_11780).
(S)-1-Pyrroline-5-carboxylate <=> L-Proline. L-Proline + NAD+ <=> (S)-1-Pyrroline-5-carboxylate + NADH + H+ (R01248, EC 1.5.1.2). Catalysed by pyrroline-5-carboxylate reductase: proC.
4-Amino-5-hydroxymethyl-2-methylpyrimidine diphosphate + 4-Methyl-5-(2-phosphooxyethyl)thiazole <=> Thiamin monophosphate. 4-Amino-5-hydroxymethyl-2-methylpyrimidine diphosphate + 4-Methyl-5-(2-phosphooxyethyl)thiazole <=> Diphosphate + Thiamin monophosphate (R03223, EC 2.5.1.3). Catalysed by thiamine-phosphate pyrophosphorylase: thiE.
3-Phosphonooxypyruvate <=> O-Phospho-L-serine. O-Phospho-L-serine + 2-Oxoglutarate <=> 3-Phosphonooxypyruvate + L-Glutamate (R04173, EC 2.6.1.52). Catalysed by phosphoserine aminotransferase: serC.
Phosphatidylserine <=> Phosphatidylethanolamine. Phosphatidylserine <=> Phosphatidylethanolamine + CO2 (R02055, EC 4.1.1.65). Catalysed by phosphatidylserine decarboxylase: psd (CIC07_24720).
L-Arogenate <=> L-Phenylalanine. L-Arogenate <=> L-Phenylalanine + H2O + CO2 (R00691, EC 4.2.1.51). Catalysed by prephenate dehydratase: pheA.
N-Acetyl-D-glucosamine <=> N-Acetyl-D-glucosamine 6-phosphate. ATP + N-Acetyl-D-glucosamine <=> ADP + N-Acetyl-D-glucosamine 6-phosphate (R01201, EC 2.7.1.59). Catalysed by N-acetylmuramate/N-acetylglucosamine kinase: CIC07_17890.
UDP-N-acetyl-alpha-D-glucosamine <=> UDP-N-acetyl-D-mannosamine (R00420, EC 5.1.3.14). Catalysed by UDP-N-acetylglucosamine 2-epimerase (non-hydrolysing): wecB (CIC07_14905), wecB (CIC07_24820).
D-Ribose 5-phosphate + D-Glyceraldehyde 3-phosphate + L-Glutamine <=> Pyridoxal phosphate. D-Ribose 5-phosphate + D-Glyceraldehyde 3-phosphate + L-Glutamine <=> Pyridoxal phosphate + L-Glutamate + 3 H2O + Orthophosphate (R10089, EC 4.3.3.6). Catalysed by pyridoxal 5'-phosphate synthase pdxS subunit: pdxS (CIC07_17480); pyridoxal 5'-phosphate synthase pdxT subunit: pdxT (CIC07_17485).
2-Oxoadipate <=> Glutaryl-CoA. 2-Oxoadipate + CoA + NAD+ <=> Glutaryl-CoA + CO2 + NADH + H+ (R01933, EC 1.2.1.-). Catalysed by dihydrolipoyl dehydrogenase: lpdA; 2-oxoglutarate dehydrogenase E2 component (dihydrolipoamide succinyltransferase): odhB.
Malonyl-[acyl-carrier protein] + Hexadecanoyl-[acp] <=> 3-Oxostearoyl-[acp]. Hexadecanoyl-[acp] + Malonyl-[acyl-carrier protein] <=> 3-Oxostearoyl-[acp] + Acyl-carrier protein + CO2 (R07762, EC 2.3.1.179). Catalysed by 3-oxoacyl-[acyl-carrier-protein] synthase II: fabF.
Retinol <=> Retinal. Retinol + NAD+ <=> Retinal + NADH + H+ (R02124, EC 1.1.1.1). Catalysed by S-(hydroxymethyl)glutathione dehydrogenase / alcohol dehydrogenase: CIC07_21995.
CoA <=> Acyl-carrier protein. CoA + Apo-[acyl-carrier protein] <=> Adenosine 3',5'-bisphosphate + Acyl-carrier protein (R01625, EC 2.7.8.7). Catalysed by holo-[acyl-carrier protein] synthase: acpS (CIC07_22560).
Fumarate <=> L-Aspartate. L-Aspartate <=> Fumarate + Ammonia (R00490, EC 4.3.1.1). Catalysed by aspartate ammonia-lyase: aspA (CIC07_21820).
L-Glutamate <=> L-Glutamine. L-Glutamine + H2O <=> L-Glutamate + Ammonia (R00256, EC 3.5.1.2, 6.3.5.5). Catalysed by glutaminase: glsA (CIC07_04920); carbamoyl-phosphate synthase large subunit: carB; carbamoyl-phosphate synthase small subunit: carA; phosphoribosylformylglycinamidine synthase subunit PurQ / glutaminase: purQ.
L-Glutamate <=> D-Glutamate (R00260, EC 5.1.1.3). Catalysed by glutamate racemase: racE (CIC07_00960).
(4R)-4-Hydroxy-2-oxoglutarate <=> L-erythro-4-Hydroxyglutamate. D-Aspartate + (4R)-4-Hydroxy-2-oxoglutarate <=> Oxaloacetate + L-erythro-4-Hydroxyglutamate (R05053, EC 2.6.1.21). Catalysed by D-alanine transaminase: dat (CIC07_15625).
Glyoxylate <=> Glycolate. Glycolate + Acceptor <=> Glyoxylate + Reduced acceptor (R00476, EC 1.1.99.14). Catalysed by glycolate dehydrogenase FAD-linked subunit: CIC07_21075.
L-Threonine <=> L-2-Amino-3-oxobutanoic acid. L-Threonine + NAD+ <=> L-2-Amino-3-oxobutanoic acid + NADH + H+ (R01465, EC 1.1.1.103). Catalysed by threonine 3-dehydrogenase: tdh (CIC07_21615).
Acetate <=> Acetyl adenylate. ATP + Acetate <=> Diphosphate + Acetyl adenylate (R00316, EC 6.2.1.1). Catalysed by acetyl-CoA synthetase: acsA.
Acetyl adenylate <=> Acetyl-CoA. Acetyl adenylate + CoA <=> AMP + Acetyl-CoA (R00236, EC 6.2.1.1). Catalysed by acetyl-CoA synthetase: acsA.
